CAG-269_sp944387495 (ParkinsonLab/Chicken_microbiome): PWY-8440
Organism: an organism or community that the file does not name
7 reactions and 2 genes.

reaction | equation | compartment | EC | gene rule | PMID
rxn01305_c0: 1,2-Ethanediol:NAD+ oxidoreductase | NAD + 1,2-Ethanediol <-> H+ + NADH + Glycolaldehyde | cytosol | 1.1.1.77 | k141_96_3746_1176 | -
rxn01446_c0: Deoxyguanosine:orthophosphate ribosyltransferase | Phosphate + Deoxyguanosine <-> deoxyribose-1-phosphate + Guanine | cytosol | 2.4.2.2, 2.4.2.4 | k141_460_5234_3948 | -
rxn01799_c0: deoxyuridine:orthophosphate 2-deoxy-D-ribosyltransferase | Phosphate + Deoxyuridine <-> Uracil + deoxyribose-1-phosphate | cytosol | 2.4.2.2, 2.4.2.4 | k141_460_5234_3948 | -
rxn01985_c0: Deoxyinosine:orthophosphate ribosyltransferase | Phosphate + Deoxyinosine <-> deoxyribose-1-phosphate + HYXN | cytosol | 2.4.2.2, 2.4.2.4 | k141_460_5234_3948 | -
rxn01615_c0: Propane-1,2-diol:NAD+ oxidoreductase | NAD + 1,2-Propanediol <-> H+ + NADH + L-Lactaldehyde | cytosol | 1.1.1.77 | k141_96_3746_1176 | -
rxn15317_c0: (S)-Propane-1,2-diol:NAD+ oxidoreductase | NAD + (2S)-propane-1,2-diol <-> H+ + NADH + L-Lactaldehyde | cytosol | 1.1.1.77 | k141_96_3746_1176 | -
rxn02209_c0: (R)-Propane-1,2-diol:NAD+ oxidoreductase | NAD + (R)-1,2-Propanediol <-> H+ + NADH + D-Lactaldehyde | cytosol | 1.1.1.77 | k141_96_3746_1176 | -